GCF_903181455.1 (pascalaldo/bigg_models_data): genome-scale metabolic model of an organism or community that the file does not name
File GCF_903181455.1.xml in the GitHub repository pascalaldo/bigg_models_data.

The model has 1363 reactions, 852 metabolites and 895 genes. Metabolites by compartment: cytosol 587, extracellular space 180, periplasm 85.
The model file names no subsystems; reactions are grouped by the subsystem or pathway that their identifiers have in BiGG, VMH, KEGG or MetaCyc, so a group may be only a fragment of its pathway.

Subsystems (reactions, genes):
- Reactions with no subsystem: 187, 7
- Transport: 123, 170
- Nucleotide Salvage Pathway: 87, 81
- Cofactor and Prosthetic Group Biosynthesis: 84, 78
- Alternate Carbon Metabolism: 83, 111
- Transport, Inner Membrane: 57, 61
- Nucleotide Metabolism: 42, 14
- Transport, extracellular: 29, 51
- Inorganic Ion Transport and Metabolism: 29, 22
- Amino Acid Metabolism: 28, 6
- Glycolysis / Gluconeogenesis: 25, 39
- Transport, Outer Membrane Porin: 23, 2
- Purine and Pyrimidine Biosynthesis: 22, 30
- Arginine and proline metabolism: 19, 17
- Methionine Metabolism: 19, 24
- Tyrosine, Tryptophan, and Phenylalanine Metabolism: 19, 24
- Pyrimidine metabolism: 19, 7
- Cell Envelope Biosynthesis: 18, 21
- Valine, leucine, and isoleucine metabolism: 17, 15
- Murein Recycling: 16, 11
- Pentose phosphate pathway: 14, 37
- Pyruvate metabolism: 13, 26
- Transport, Outer Membrane: 13, 0
- Cofactor and Prosthetic Group Metabolism: 13, 15
- Threonine and Lysine Metabolism: 13, 20
- Butanoate metabolism: 12, 9
- ATP-driven transport: 12, 20
- Histidine metabolism: 11, 13
- Glycerophospholipid metabolism: 11, 9
- Glycine and Serine Metabolism: 10, 17
- Secondary transporters: 10, 7
- Murein Biosynthesis: 10, 6
- Carbohydrate Metabolism: 9, 9
- Starch and sucrose metabolism: 9, 11
- Alanine and Aspartate Metabolism: 9, 16
- Fructose and mannose metabolism: 8, 13
- Transport, ABC system: 8, 3
- Oxidative Phosphorylation: 8, 16
- Carbohydrates and related molecules: 8, 6
- Citric Acid Cycle: 7, 6
- Nucleotides and nucleic acids: 7, 3
- Purine metabolism: 7, 4
- Amino acids and related molecules: 7, 7
- PEP-dependent transporter: 6, 26
- Folate Metabolism: 6, 5
- Glutamate metabolism: 6, 12
- Metabolite Repair: 6, 1
- Central Metabolism: 5, 4
- Membrane Lipid Metabolism: 5, 11
- Fatty Acid Degradation: 5, 1
- Cysteine Metabolism: 5, 13
- Alternate Carbon and Nitrogen source, Dipeptide Metabolism: 5, 1
- Transport of unknown mechanism: 5, 0
- Lipids: 4, 4
- Exchange and demand reactions: 4, 0
- PHAs Metabolism: 4, 0
- Lysine biosynthesis: 4, 3
- Phenylalanine, tyrosine and tryptophan biosynthesis: 4, 4
- Galactose metabolism: 4, 4
- Riboflavin metabolism: 3, 5
- Nucleotides: 3, 2
- Stickland Reaction: 3, 3
- Glycerolipid metabolism: 3, 3
- Glycine, serine and threonine metabolism: 3, 2
- Nicotinate and nicotinamide metabolism: 3, 2
- Cell Envelope Biosynthesis, Cellulose Metabolism: 3, 0
- NAD Metabolism: 3, 5
- Valine, leucine and isoleucine degradation: 3, 3
- Lipid Metabolism: 3, 3
- Anaplerotic Reactions: 3, 3
- Cell Wall/Membrane/Envelope Metabolism: 3, 3
- Phosphonate and phosphate metabolism: 3, 4
- Fatty Acid Metabolism: 2, 1
- Energy Production and Conversion: 2, 2
- aminophosphonate metabolism: 2, 1
- Vitamin B12 and protoheme metabolism: 2, 1
- Aromatic Compound degradation: 2, 0
- ROS Detoxification: 2, 2
- Folate biosynthesis: 2, 0
- Phosphate and sulfur: 2, 0
- Oxidoreduction of electron transfer metabolites: 2, 3
- Alternate Carbon source: 2, 4
- Glyoxylate Metabolism: 2, 3
- Glyoxylate and dicarboxylate metabolism: 2, 2
- Amino acid metabolism: Valine, Leucine and Isoleucine biosynthesis: 2, 1
- Mannitol Metabolism: 2, 1
- Alanine, aspartate and glutamate metabolism: 2, 1
- Biomass and maintenance functions: 2, 1
- Aminosugar metabolism: 2, 1
- Alternate Carbon: 1, 1
- Pantothenate and CoA biosynthesis: 1, 0
- Aromatic Acid Breakdown: 1, 1
- Alternate Carbon, Butanediol Metabolism: 1, 2
- Coenzymes and prosthetic groups: 1, 1
- Purine metabolism (De novo): 1, 1
- IMP Biosynthesis: 1, 1
- Cofactor and Prosthetic Group Biosynthesis, Pantothenate and CoA Biosynthesis: 1, 1
- Pentose and glucuronate interconversions: 1, 1
- Alternate Carbon and Nitrogen source, Amines and Polyamines Metabolism: 1, 1
- Energy Metabolism: 1, 1
- Transport, solvent extrusion: 1, 1
- Iron uptake and metabolism: 1, 0
- Membrane bioenergetics: 1, 1
- Cholesterol metabolism: 1, 1
- Putative Transporters: 1, 1
- Glutathione metabolism: 1, 1
- Nitrite metabolism: 1, 1
- Citrate cycle (TCA cycle): 1, 1
- Polyprenyl Metabolism: 1, 0
- Terpenoid backbone biosynthesis: 1, 1
- Methylglyoxal Metabolism: 1, 0
- Inositol phosphate metabolism: 1, 0
- Sulfur metabolism: 1, 0
- Cofactor biosynthesis: Folate biosynthesis: 1, 1
- beta-Alanine metabolism: 1, 1
- Other: 1, 0
- Nitrogen metabolism: 1, 1
- TCA cycle: 1, 2
- Vitamins and Cofactor Biosynthesis: 1, 1
- CoA Biosynthesis: 1, 1
- Translation: 1, 1
- Raffinose Metabolism: 1, 1
- Thiamine metabolism: 1, 0
- Tryptophan metabolism: 1, 1
- Amino sugar and nucleotide sugar metabolism: 1, 1
- Channel-type facilitator: 1, 3

Biomass reaction Biomass reaction: 0.000223 10-Formyltetrahydrofolate + 0.513689 L-Alanine + 0.000223 S-Adenosyl-L-methionine + 0.295792 L-Arginine + 0.241055 L-Asparagine + 0.241055 L-Aspartate + 54.1248 ATP + 0.005205 Calcium + 0.005205 Chloride + 0.000576 Coenzyme A + 0.0001 Co2+ + 0.133508 CTP + 0.000709 Copper + 0.09158 L-Cysteine + 0.026166 DATP + 0.027017 DCTP + 0.027017 DGTP + 0.026166 DTTP + 0.000223 Flavin adenine dinucleotide oxidized + 0.006715 Fe2+ + 0.007808 Iron (Fe3+) + 0.26316 L-Glutamine + 0.26316 L-Glutamate + 0.612638 Glycine + 0.215096 GTP + 48.6015 H2O + 0.094738 L-Histidine + 0.290529 L-Isoleucine + 0.195193 Potassium + 0.450531 L-Leucine + 0.343161 L-Lysine + 0.153686 L-Methionine + 0.008675 Magnesium + 0.000223 5,10-Methylenetetrahydrofolate + 0.000691 Manganese + 0.0001 Menaquinol 8 + 0.001831 Nicotinamide adenine dinucleotide + 0.000447 Nicotinamide adenine dinucleotide phosphate + 0.185265 L-Phenylalanine + 0.221055 L-Proline + 0.000223 Pyridoxal 5'-phosphate + 0.000223 Riboflavin C17H20N4O6 + 0.215792 L-Serine + 0.004338 Sulfate + 0.000223 5,6,7,8-Tetrahydrofolate + 0.000223 Thiamine diphosphate + 0.253687 L-Threonine + 0.056843 L-Tryptophan + 0.137896 L-Tyrosine + 0.1 Undecaprenyl-diphospho-N-acetylmuramoyl-(N-acetylglucosamine)-L-ala-D-glu-meso-2,6-diaminopimeloyl-D-ala-D-ala + 0.144104 UTP + 0.423162 L-Valine + 0.000341 Zinc => 53.95 ADP + 53.95 H+ + 53.9457 Phosphate + 0.773903 Diphosphate